Path2Models BMID000000140602: Valine, leucine and isoleucine degradation
Organism: Burkholderia gladioli (strain BSR3)
33 reactions and 63 genes.
The model assigns no subsystems; reactions are grouped by the KEGG pathway of their KEGG reaction, so a group may be only a fragment of its pathway. Arrows are two-way because the pipeline did not curate directions.

1. succinyl-CoA:acetoacetate CoA-transferase (MNXR3946_i), EC 2.8.3.5
   acetoacetate + succinyl-CoA(5-) <-> acetoacetyl-CoA(4-) + succinate(2-)  (intracellular)
   Genes: bgla_1g17680 or bgla_1g17690
   KEGG R00410

2. Acetyl-CoA:acetyl-CoA C-acetyltransferase (MNXR341_i), EC 2.3.1.16, 2.3.1.9
   CoA + acetoacetyl-CoA(4-) <-> 2 acetyl-CoA(4-)  (intracellular)
   Genes: bgla_1g22610 or bgla_1g22670 or bgla_1g23710 or bgla_1g36190 or bgla_1g36950
   KEGG R00238

3. (S)-3-hydroxy-3-methylglutaryl-CoA acetoacetate-lyase (acetyl-CoA-forming) (MNXR2984_i), EC 4.1.3.4
   acetoacetate + acetyl-CoA(4-) <-> (3S)-3-hydroxy-3-methylglutaryl-CoA(5-)  (intracellular)
   Genes: bgla_1g12540 or bgla_1g36490 or bgla_1g36790 or bgla_2g11150 or MetaCyc_GHSQ_3725_MONOMER
   KEGG R01360

4. (S)-3-Hydroxy-3-methylglutaryl-CoA hydro-lyase (trans-3-methylglutaconyl-CoA-forming) (MNXR31881_i), EC 4.2.1.18
   H2O + 3-methylglutaconyl-CoA <-> (3S)-3-hydroxy-3-methylglutaryl-CoA(5-)  (intracellular)
   Genes: bgla_2g15410
   KEGG R02085

5. acetyl-CoA:propanoyl-CoA 2-C-acetyltransferase (MNXR342_i), EC 2.3.1.16, 2.3.1.9
   CoA + 2-methylacetoacetyl-CoA(4-) <-> acetyl-CoA(4-) + propionyl-CoA(4-)  (intracellular)
   Genes: bgla_1g34270
   KEGG R00927

6. (S)-Methylmalonate semialdehyde:NAD+ oxidoreductase (CoA-propanoylating) (MNXR3609_i), EC 1.2.1.27
   CoA + NAD(+) + (S)-methylmalonate semialdehyde <-> NADH(2-) + CO(2) + propionyl-CoA(4-)  (intracellular)
   Genes: bgla_1g12490 or bgla_1g13860 or bgla_2g08950
   KEGG R00935

7. R07603 (MNXR60447_i), EC 1.2.4.4
   2 H(+) + (S)-3-methyl-2-oxovalerate + Thiamine diphosphate <-> CO(2) + 2-Methyl-1-hydroxybutyl-TPP  (intracellular)
   Genes: bgla_2g03040 or bgla_2g03050 or bgla_1g18080 or bgla_1g28040 or bgla_2g03060 or bgla_2g03070
   KEGG R07603

8. R07604 (MNXR60448_i), EC 1.2.4.4
   H(+) + [Dihydrolipoyllysine-residue (2-methylpropanoyl)transferase] S-(2-methylbutanoyl)dihydrolipoyllysine + Thiamine diphosphate <-> 2-Methyl-1-hydroxybutyl-TPP + Enzyme N6-(lipoyl)lysine  (intracellular)
   Genes: bgla_2g03040 or bgla_2g03050 or bgla_1g18080 or bgla_1g28040 or bgla_2g03060 or bgla_2g03070
   KEGG R07604

9. enzyme N6-(dihydrolipoyl)lysine:NAD+ oxidoreductase (MNXR60456_i), EC 1.8.1.4
   H(+) + NADH(2-) + Enzyme N6-(lipoyl)lysine <-> dihydrolipoylprotein + NAD(+)  (intracellular)
   Genes: bgla_1g18080 or bgla_1g28040 or bgla_2g03070 or bgla_1g18060 or bgla_1g18070 or bgla_2g07980 or bgla_2g03040 or bgla_2g03050 or bgla_2g03060 or bgla_1g28050 or bgla_1g28060 or bgla_2g09250
   KEGG R07618

10. (S)-2-methylbutanoyl-CoA:enzyme N6-(dihydrolipoyl)lysine S-(2-methylbutanoyl)transferase (MNXR59455_i), EC 2.3.1.168
   dihydrolipoylprotein + 2-methylbutanoyl-CoA <-> CoA + [Dihydrolipoyllysine-residue (2-methylpropanoyl)transferase] S-(2-methylbutanoyl)dihydrolipoyllysine  (intracellular)
   Genes: bgla_2g03060 or bgla_1g18080 or bgla_1g28040 or bgla_2g03040 or bgla_2g03050 or bgla_2g03070
   KEGG R03174

11. 2-methylpropanoyl-CoA:enzyme N6-(dihydrolipoyl)lysine S-(2-methylpropanoyl)transferase (MNXR15106_i), EC 2.3.1.168
   dihydrolipoylprotein + isobutyryl-CoA <-> CoA + [Dihydrolipoyllysine-residue (2-methylpropanoyl)transferase] S-(2-methylpropanoyl)dihydrolipoyllysine  (intracellular)
   Genes: bgla_2g03060
   KEGG R02662

12. R07600 (MNXR60444_i), EC 1.2.4.4
   H(+) + [Dihydrolipoyllysine-residue (2-methylpropanoyl)transferase] S-(2-methylpropanoyl)dihydrolipoyllysine + Thiamine diphosphate <-> 2-Methyl-1-hydroxypropyl-TPP + Enzyme N6-(lipoyl)lysine  (intracellular)
   Genes: bgla_2g03040 or bgla_2g03050
   KEGG R07600

13. R07599 (MNXR60443_i), EC 1.2.4.4
   2 H(+) + 3-methyl-2-oxobutanoate + Thiamine diphosphate <-> CO(2) + 2-Methyl-1-hydroxypropyl-TPP  (intracellular)
   Genes: bgla_2g03040 or bgla_2g03050
   KEGG R07599

14. R07601 (MNXR60445_i), EC 1.2.4.4
   2 H(+) + 4-methyl-2-oxopentanoate + Thiamine diphosphate <-> CO(2) + 3-Methyl-1-hydroxybutyl-TPP  (intracellular)
   Genes: bgla_2g03040 or bgla_2g03050
   KEGG R07601

15. R07602 (MNXR60446_i), EC 1.2.4.4
   H(+) + [Dihydrolipoyllysine-residue (2-methylpropanoyl)transferase] S-(3-methylbutanoyl)dihydrolipoyllysine + Thiamine diphosphate <-> 3-Methyl-1-hydroxybutyl-TPP + Enzyme N6-(lipoyl)lysine  (intracellular)
   Genes: bgla_2g03040 or bgla_2g03050
   KEGG R07602

16. 3-methylbutanoyl-CoA:enzyme N6-(dihydrolipoyl)lysine S-(3-methylbutanoyl)transferase (MNXR15557_i), EC 2.3.1.168
   dihydrolipoylprotein + isovaleryl-CoA <-> CoA + [Dihydrolipoyllysine-residue (2-methylpropanoyl)transferase] S-(3-methylbutanoyl)dihydrolipoyllysine  (intracellular)
   Genes: bgla_2g03060
   KEGG R04097

17. (S)-Methylmalonate semialdehyde:NAD+ oxidoreductase (MNXR15472_i), EC 1.2.1.3
   H2O + NAD(+) + (S)-methylmalonate semialdehyde <-> 2 H(+) + NADH(2-) + methylmalonate(2-)  (intracellular)
   Genes: bgla_1g01120 or bgla_1g17100 or bgla_1g31120 or bgla_2g05950 or bgla_2g08390 or bgla_2g10090 or bgla_2g20750 or bgla_2g24720
   KEGG R03869

18. 3-Hydroxy-2-methylpropanoate:NAD+ oxidoreductase (MNXR2960_i), EC 1.1.1.31, 1.1.1.35
   3-hydroxy-2-isobutyrate + NAD(+) <-> H(+) + NADH(2-) + (S)-methylmalonate semialdehyde  (intracellular)
   Genes: bgla_1g13870 or bgla_2g03230 or bgla_2g06410 or bgla_2g08960 or bgla_2g25510 or MetaCyc_GHSQ_4615_MONOMER or MetaCyc_GHSQ_4867_MONOMER or MetaCyc_GHSQ_1415_MONOMER
   KEGG R05066

19. L-Alanine:3-oxopropanoate aminotransferase (MNXR6030_i), EC 2.6.1.18
   L-alanine zwitterion + (S)-methylmalonate semialdehyde <-> (S)-3-aminoisobutyric acid zwitterion + pyruvate  (intracellular)
   Genes: bgla_2g13590
   KEGG R04187

20. L-3-amino-isobutanoate:2-oxoglutarate aminotransferase (MNXR30457_i), EC 2.6.1.22
   2-oxoglutarate + (S)-3-aminoisobutyric acid zwitterion <-> L-glutamate + (S)-methylmalonate semialdehyde  (intracellular)
   Genes: MetaCyc_GHSQ_4462_MONOMER
   KEGG R04188

21. L-Valine:2-oxoglutarate aminotransferase (MNXR32586_i), EC 2.6.1.42, 2.6.1.6
   3-methyl-2-oxobutanoate + L-glutamate <-> L-valine zwitterion + 2-oxoglutarate  (intracellular)
   Genes: bgla_2g03140 or bgla_2g04840 or bgla_1g23240 or MetaCyc_GHSQ_4280_MONOMER or MetaCyc_GHSQ_4455_MONOMER
   KEGG R01214

22. L-Isoleucine:2-oxoglutarate aminotransferase (MNXR31743_i), EC 2.6.1.42, 2.6.1.67
   2-oxoglutarate + L-isoleucine zwitterion <-> (S)-3-methyl-2-oxovalerate + L-glutamate  (intracellular)
   Genes: bgla_2g03140 or bgla_2g04840 or MetaCyc_GHSQ_4280_MONOMER or MetaCyc_GHSQ_4455_MONOMER
   KEGG R02199

23. L-Isoleucine:oxygen oxidoreductase (deaminating) (MNXR5949_i), EC 1.4.3.2
   H2O + L-isoleucine zwitterion + dioxygen <-> NH4(+) + hydrogen peroxide + (S)-3-methyl-2-oxovalerate  (intracellular)
   Genes: bgla_2g03140 or bgla_2g04840
   KEGG R02197

24. L-leucine:NAD+ oxidoreductase (deaminating) (MNXR5732_i), EC 1.4.1.9
   H(+) + NADH(2-) + NH4(+) + 4-methyl-2-oxopentanoate <-> L-leucine zwitterion + H2O + NAD(+)  (intracellular)
   Genes: bgla_2g03140 or bgla_2g04840
   KEGG R01088

25. L-Leucine:2-oxoglutarate aminotransferase (MNXR31792_i), EC 2.6.1.42, 2.6.1.6, 2.6.1.67
   4-methyl-2-oxopentanoate + L-glutamate <-> L-leucine zwitterion + 2-oxoglutarate  (intracellular)
   Genes: bgla_2g03140 or bgla_2g04840 or MetaCyc_GHSQ_4280_MONOMER or MetaCyc_GHSQ_4455_MONOMER
   KEGG R01090

26. L-Valine:NAD+ oxidoreductase(deaminating) (MNXR14818_i), EC 1.4.1.23, 1.4.1.9
   H(+) + NADH(2-) + NH4(+) + 3-methyl-2-oxobutanoate <-> L-valine zwitterion + H2O + NAD(+)  (intracellular)
   Genes: bgla_1g23240 or bgla_2g03140 or bgla_2g04840
   KEGG R01434

27. 3-Methylcrotonoyl-CoA:carbon-dioxide ligase (ADP-forming) (MNXR35990_i), EC 6.4.1.4
   H(+) + ADP + phosphate + 3-methylglutaconyl-CoA <-> ATP + 3-methylbut-2-enoyl-CoA + bicarbonate  (intracellular)
   Genes: bgla_2g15400 or bgla_2g15420
   KEGG R04138

28. 3-Hydroxyisopentyl-CoA hydro-lyase (MNXR5605_i), EC 4.2.1.17
   H2O + 3-methylbut-2-enoyl-CoA <-> 3-hydroxyisovaleryl-CoA  (intracellular)
   Genes: bgla_1g04850 or bgla_1g20550 or bgla_1g36030
   KEGG R04137

29. 3-methylbutanoyl-CoA:(acceptor) 2,3-oxidoreductase (MNXR54968_i), EC 1.3.8.4, 1.3.8.7, 1.3.99.10, 1.3.99.3
   H(+) + isovaleryl-CoA + FAD <-> H(+) + FADH2 + 3-methylbut-2-enoyl-CoA  (intracellular)
   Genes: bgla_2g15390 or bgla_1g16810 or bgla_1g29080 or bgla_2g19760 or bgla_4p1680 or bgla_4p2580
   KEGG R04095

30. (2S,3S)-3-Hydroxy-2-methylbutanoyl-CoA hydro-liase (MNXR1873_i), EC 4.2.1.17
   H2O + 2-methylbut-2-enoyl-CoA <-> (2S,3S)-3-hydroxy-2-methylbutanoyl-CoA(4-)  (intracellular)
   Genes: bgla_1g04850 or bgla_1g20550 or bgla_1g36030
   KEGG R04204

31. (S)-3-Hydroxyisobutyryl-CoA hydro-lyase (MNXR32870_i), EC 4.2.1.17
   H2O + methacrylyl-CoA <-> (S)-3-hydroxyisobutyryl-CoA  (intracellular)
   Genes: bgla_1g04850 or bgla_1g20550 or bgla_1g36030
   KEGG R04224

32. 2-methylpropanoyl-CoA:(acceptor) 2,3-oxidoreductase (MNXR59384_i), EC 1.3.8.1, 1.3.8.7, 1.3.99.-, 1.3.99.12
   AH2 + methacrylyl-CoA <-> isobutyryl-CoA + an oxidized electron acceptor  (intracellular)
   Genes: bgla_1g16810 or bgla_1g29080 or bgla_2g19760 or bgla_4p1680 or bgla_4p2580
   KEGG R02661

33. (S)-2-methylbutanoyl-CoA:acceptor 2,3-oxidoreductase (MNXR57763_i), EC 1.3.8.1, 1.3.8.7, 1.3.99.12, 1.3.99.2, 1.3.99.3
   AH2 + 2-methylbut-2-enoyl-CoA <-> 2-methylbutanoyl-CoA + an oxidized electron acceptor  (intracellular)
   Genes: bgla_1g16810 or bgla_1g29080 or bgla_2g19760 or bgla_4p1680 or bgla_4p2580
   KEGG R03172